P1_F12 (Mvgnu/glyclact): Purine metabolism (De novo)
Organism: an organism or community that the file does not name
3 reactions and 3 genes.
The model file names no subsystems; reactions are grouped by the subsystem or pathway that their identifiers have in BiGG, VMH, KEGG or MetaCyc, so a group may be only a fragment of its pathway.

1. Phosphoribosylamine---glycine ligase (PPRGL), EC 6.3.4.13
   ATP + Glycine + 5-Phospho-beta-D-ribosylamine <=> ADP + N1-(5-Phospho-D-ribosyl)glycinamide + H+ + Phosphate  (cytosol)
   KEGG R04144; MetaNetX MNXR103139

2. Phosphoribosylformylglycinamidine cyclo-ligase (PRFGCL), EC 6.3.3.1
   ATP + 2-(Formamido)-N1-(5-phospho-D-ribosyl)acetamidine => ADP + 5-amino-1-(5-phospho-D-ribosyl)imidazole + Phosphate + H+  (cytosol)
   Genes: BPNFEDHH_00325
   Rhea 23032, 23033; MetaNetX MNXR138720

3. Phosphoribosylaminoimidazole carboxylase  ATP dependent (AIRC1)
   5-amino-1-(5-phospho-D-ribosyl)imidazole + ATP + CO2 + H2O => 5-amino-1-(5-phospho-D-ribosyl)imidazole-4-carboxylate + ADP + 2 H+ + Phosphate  (cytosol)
   Genes: BPNFEDHH_00318 and BPNFEDHH_00319
   MetaNetX MNXR95643

Genes: BPNFEDHH_00318, BPNFEDHH_00319, BPNFEDHH_00325